Pathway: Carbon fixation in photosynthetic organisms - Salmonella enterica subsp. enterica serovar Enteritidis EC20090332
KEGG pathway senv00710
Organism: Salmonella enterica subsp. enterica serovar Enteritidis EC20090332 (Prokaryotes > Bacteria > Enterobacteria > Salmonella)
Genes are placed on KEGG's reference pathway by orthology. The organism may not use every step.
Class: Metabolism > Energy metabolism

[CAM (Crassulacean acid metabolism), dark (module M00168, complete in this genome)]
1) Phosphoenolpyruvate + CO2 => Oxaloacetate. Orthophosphate + Oxaloacetate <=> H2O + Phosphoenolpyruvate + CO2 (R00345, EC 4.1.1.31). Catalysed by phosphoenolpyruvate carboxylase: AU39_20265.
2) Oxaloacetate => (S)-Malate. (S)-Malate + NAD+ <=> Oxaloacetate + NADH + H+ (R00342, EC 1.1.1.37). Catalysed by malate dehydrogenase: AU39_16465.

[Reductive pentose phosphate cycle (Calvin cycle) (module M00165, partly present)]
1) CO2 + D-Ribulose 1,5-bisphosphate => 3-Phospho-D-glycerate. Reaction R00024. No gene is listed for this step.
2) 3-Phospho-D-glycerate => 3-Phospho-D-glyceroyl phosphate. ATP + 3-Phospho-D-glycerate <=> ADP + 3-Phospho-D-glyceroyl phosphate (R01512, EC 2.7.2.3). Catalysed by phosphoglycerate kinase: AU39_14805.
3) 3-Phospho-D-glyceroyl phosphate => D-Glyceraldehyde 3-phosphate. D-Glyceraldehyde 3-phosphate + Orthophosphate + NAD+ <=> 3-Phospho-D-glyceroyl phosphate + NADH + H+ (R01061, EC 1.2.1.12). Catalysed by glyceraldehyde 3-phosphate dehydrogenase (phosphorylating): AU39_09135.
4) D-Glyceraldehyde 3-phosphate <=> Glycerone phosphate (R01015, EC 5.3.1.1). Catalysed by triosephosphate isomerase (TIM): AU39_20045.
5) D-Glyceraldehyde 3-phosphate + Glycerone phosphate => D-Fructose 1,6-bisphosphate. D-Fructose 1,6-bisphosphate <=> Glycerone phosphate + D-Glyceraldehyde 3-phosphate (R01068, EC 4.1.2.13). Catalysed by fructose-bisphosphate aldolase, class II: AU39_14800; fructose-bisphosphate aldolase, class I: AU39_10795.
6) D-Fructose 1,6-bisphosphate => D-Fructose 6-phosphate. D-Fructose 1,6-bisphosphate + H2O <=> D-Fructose 6-phosphate + Orthophosphate (R00762, EC 3.1.3.11). Catalysed by fructose-1,6-bisphosphatase II: AU39_20065; fructose-1,6-bisphosphatase I: AU39_21640.
7) D-Fructose 6-phosphate + D-Glyceraldehyde 3-phosphate <=> D-Erythrose 4-phosphate + D-Xylulose 5-phosphate (R01067, EC 2.2.1.1). Catalysed by transketolase: AU39_11750, AU39_11755, AU39_12455, AU39_14840.
8) D-Erythrose 4-phosphate + Glycerone phosphate => Sedoheptulose 1,7-bisphosphate. Sedoheptulose 1,7-bisphosphate <=> Glycerone phosphate + D-Erythrose 4-phosphate (R01829, EC 4.1.2.13). Catalysed by fructose-bisphosphate aldolase, class II: AU39_14800; fructose-bisphosphate aldolase, class I: AU39_10795.
9) From the product of step 7: D-Erythrose 4-phosphate + D-Fructose 6-phosphate => Sedoheptulose 7-phosphate + D-Glyceraldehyde 3-phosphate. Sedoheptulose 7-phosphate + D-Glyceraldehyde 3-phosphate <=> D-Erythrose 4-phosphate + D-Fructose 6-phosphate (R08575, EC 2.2.1.2). Catalysed by transaldolase: AU39_00025, AU39_12450.
10) From the product of step 8: Sedoheptulose 1,7-bisphosphate => Sedoheptulose 7-phosphate. Reaction R01845. No gene is listed for this step.
11) Sedoheptulose 7-phosphate + D-Glyceraldehyde 3-phosphate <=> D-Ribose 5-phosphate + D-Xylulose 5-phosphate (R01641, EC 2.2.1.1). Catalysed by transketolase: AU39_11750, AU39_11755, AU39_12455, AU39_14840.
12) D-Ribose 5-phosphate <=> D-Ribulose 5-phosphate (R01056, EC 5.3.1.6). Catalysed by ribose 5-phosphate isomerase A: AU39_14775.
13) From the product of step 11: D-Xylulose 5-phosphate => D-Ribulose 5-phosphate. D-Ribulose 5-phosphate <=> D-Xylulose 5-phosphate (R01529, EC 5.1.3.1). Catalysed by ribulose-phosphate 3-epimerase: AU39_17080, AU39_20040.
14) D-Ribulose 5-phosphate => D-Ribulose 1,5-bisphosphate. ATP + D-Ribulose 5-phosphate <=> ADP + D-Ribulose 1,5-bisphosphate (R01523, EC 2.7.1.19). Catalysed by phosphoribulokinase: AU39_16990.

[Further reactions]
  Oxaloacetate => Phosphoenolpyruvate. ATP + Oxaloacetate <=> ADP + Phosphoenolpyruvate + CO2 (R00341, EC 4.1.1.49). Catalysed by phosphoenolpyruvate carboxykinase (ATP): AU39_17165.
  (S)-Malate <=> Pyruvate + CO2. (S)-Malate + NADP+ <=> Pyruvate + CO2 + NADPH + H+ (R00216, EC 1.1.1.40). Catalysed by malate dehydrogenase (oxaloacetate-decarboxylating)(NADP+): AU39_12445.

[Modules complete in this genome]
  CAM (Crassulacean acid metabolism), dark (M00168)
